Valine, leucine, and isoleucine metabolism in an organism or community that the file does not name
Subsystem of SRR9220158.asm1 (Gibbons-Lab/2021_microbiome_course_data), a genome-scale metabolic model of an organism or community that the file does not name. It holds 21 reactions and 29 genes.
The model file names no subsystems; reactions are grouped by the subsystem or pathway that their identifiers have in BiGG, VMH, KEGG or MetaCyc, so a group may be only a fragment of its pathway.

reaction | equation | compartment | EC | gene rule | PMID
3AIBT2: L 3 aminoisobutyrate transaminase | L-Alanine + (S)-Methylmalonate semialdehyde <-> L-3-Amino-isobutanoate + Pyruvate | cytosol | - | k141_65_32 | -
ACHBS: 2-aceto-2-hydroxybutanoate synthase | 2-Oxobutanoate + H+ + Pyruvate -> (S)-2-Aceto-2-hydroxybutanoate + CO2 | cytosol | 2.2.1.6 | k141_123_76 or k141_147_60 or k141_78_120 or k141_78_121 or (k141_123_75 and k141_123_76) or (k141_123_76 and k141_78_120) or (k141_147_60 and k141_78_120) or (k141_219_76 and k141_78_120) or (k141_64_7 and k141_64_8) or (k141_78_120 and k141_78_121) | -
KARA2: Ketol-acid reductoisomerase (2-Acetolactate) | (S)-2-Aceto-2-hydroxybutanoate + H+ + NADPH <-> (R)-2,3-Dihydroxy-3-methylpentanoate + NADP+ | cytosol | 1.1.1.86 | k141_123_70 | -
DHAD2: Dihydroxy-acid dehydratase (2,3-dihydroxy-3-methylpentanoate) | (R)-2,3-Dihydroxy-3-methylpentanoate -> (S)-3-Methyl-2-oxopentanoate + H2O | cytosol | 4.2.1.9 | k141_123_73 or k141_208_242 | -
ILETA: Isoleucine transaminase | 2-Oxoglutarate + L-Isoleucine <-> (S)-3-Methyl-2-oxopentanoate + L-Glutamate | cytosol | 2.6.1.42 | k141_123_74 or k141_82_1 | -
LEUTA: Leucine transaminase | 2-Oxoglutarate + L-Leucine <-> 4-Methyl-2-oxopentanoate + L-Glutamate | cytosol | 2.6.1.42, 2.6.1.6, 2.6.1.67 | k141_123_74 or k141_82_1 | -
LEUTAi: Leucine transaminase (irreversible) | 4-Methyl-2-oxopentanoate + L-Glutamate -> 2-Oxoglutarate + L-Leucine | cytosol | 2.6.1.42, 2.6.1.6, 2.6.1.67 | k141_123_74 or k141_181_48 | -
VALTA: Valine transaminase | 2-Oxoglutarate + L-Valine <-> 3-Methyl-2-oxobutanoate + L-Glutamate | cytosol | 2.6.1.42, 2.6.1.6 | k141_123_74 or k141_82_1 | -
IPPS: 2-isopropylmalate synthase | 3-Methyl-2-oxobutanoate + Acetyl-CoA + H2O -> 3-Carboxy-3-hydroxy-4-methylpentanoate + CoA + H+ | cytosol | 2.3.3.13 | k141_78_123 | -
IPPMIb: 2-isopropylmalate hydratase | 2-Isopropylmaleate + H2O <-> 3-Carboxy-3-hydroxy-4-methylpentanoate | cytosol | 4.2.1.33 | k141_78_125 or k141_78_126 or (k141_78_125 and k141_78_126) | -
VPAMTr: Valine-pyruvate aminotransferase | 3-Methyl-2-oxobutanoate + L-Alanine <-> Pyruvate + L-Valine | cytosol | 2.6.1.66 | k141_159_27 | -
ACLS: Acetolactate synthase | H+ + 2 Pyruvate -> (S)-2-Acetolactate + CO2 | cytosol | 2.2.1.6 | k141_123_72 or k141_123_76 or k141_147_60 or k141_78_120 or k141_78_121 or (k141_123_75 and k141_123_76) or (k141_123_76 and k141_78_120) or (k141_219_76 and k141_78_120) or (k141_64_7 and k141_64_8) or (k141_78_120 and k141_78_121) | -
KARA1: Ketol-acid reductoisomerase (2,3-dihydroxy-3-methylbutanoate) | (R)-2,3-Dihydroxy-3-methylbutanoate + NADP+ <-> (S)-2-Acetolactate + H+ + NADPH | cytosol | 1.1.1.383, 1.1.1.86 | k141_123_70 | -
DHAD1: Dihydroxy-acid dehydratase (2,3-dihydroxy-3-methylbutanoate) | (R)-2,3-Dihydroxy-3-methylbutanoate -> 3-Methyl-2-oxobutanoate + H2O | cytosol | 4.2.1.9 | k141_123_73 or k141_208_242 | -
IBHH | 2 methylbutyraldehyde + NADH <-> H+ + Isobutanol + NAD+ | cytosol | - | k141_159_45 or k141_19_20 | -
IPMD: 3-isopropylmalate dehydrogenase | 3-Carboxy-2-hydroxy-4-methylpentanoate + NAD+ -> 3-Carboxy-4-methyl-2-oxopentanoate + H+ + NADH | cytosol | 1.1.1.85 | k141_208_187 or k141_216_14 or k141_78_124 | -
OMCDC: 2-Oxo-4-methyl-3-carboxypentanoate decarboxylation | 3-Carboxy-4-methyl-2-oxopentanoate + H+ -> 4-Methyl-2-oxopentanoate + CO2 | cytosol | 1.1.1.85 | k141_216_14 or k141_78_124 (can also be spontaneous) | -
IPPMIa: 3-isopropylmalate dehydratase | 3-Carboxy-2-hydroxy-4-methylpentanoate <-> 2-Isopropylmaleate + H2O | cytosol | 4.2.1.33 | k141_78_125 or k141_78_126 or (k141_78_125 and k141_78_126) | -
IVCS: Isovaleryl CoA synthetase | 3-Methylbutanoic acid + ATP + CoA -> AMP + Isovaleryl-CoA + Diphosphate | cytosol | - | k141_208_91 | -
THRD_L: L-threonine deaminase | L-Threonine -> 2-Oxobutanoate + Ammonium | cytosol | 4.3.1.19 | k141_114_201 or k141_123_72 or k141_137_104 or k141_208_202 or k141_78_120 or k141_78_121 | -
ilvg: Isoleucine biosynthesi step i | 2-Oxobutanoate + Hydroxy ethyl Thiamin diphosphate -> (S)-2-Aceto-2-hydroxybutanoate + Thiamine diphosphate | cytosol | - | (k141_123_75 and k141_123_76) or (k141_64_7 and k141_64_8) or (k141_78_120 and k141_78_121) | -